A KEGG organism pathway
Organism: Klebsiella pneumoniae PMK1 (Prokaryotes > Bacteria > Enterobacteria > Klebsiella)
Genes are placed on KEGG's reference pathway by orthology. The organism may not use every step.

Genes
  mutS (PMK1_00575): DNA mismatch repair protein MutS [K03555]
  mutL (PMK1_02038): DNA mismatch repair protein MutL [K03572]
  mutH (PMK1_00721): Methyl-directed mismatch repair protein [K03573]
  uvrD1 (PMK1_00967): ATP-dependent DNA helicase UvrD1 [K03657; EC 5.6.2.4]
  uvrD_1 (PMK1_01799): DNA helicase II [K03657; EC 5.6.2.4]
  uvrD_2 (PMK1_04888): DNA helicase II [K03657; EC 5.6.2.4]
  yjcD (PMK1_ndm00191): Putative ATP-dependent DNA helicase YjcD [K03657; EC 5.6.2.4]
  sbcB (PMK1_04912): Exodeoxyribonuclease I [K01141; EC 3.1.11.1]
  xseA (PMK1_00336): Exodeoxyribonuclease 7 large subunit [K03601; EC 3.1.11.6]
  xseB (PMK1_02703): Exodeoxyribonuclease 7 small subunit [K03602; EC 3.1.11.6]
  exoX (PMK1_04722): Exodeoxyribonuclease 10 [K10857; EC 3.1.11.-]
  recJ (PMK1_00808): Single-stranded-DNA-specific exonuclease RecJ [K07462; EC 3.1.-.-]
  ssb (PMK1_01920): Helix-destabilizing protein [K03111]
  ssb (PMK1_a00156): Helix-destabilizing protein [K03111]
  dnaE (PMK1_02505): DNA polymerase III subunit alpha [K02337; EC 2.7.7.7]
  dnaE1 (PMK1_b00075): DNA polymerase III subunit alpha [K02337; EC 2.7.7.7]
  dnaE (PMK1_b00077): DNA polymerase III subunit alpha [K02337; EC 2.7.7.7]
  dnaN (PMK1_01611): DNA polymerase III subunit beta [K02338; EC 2.7.7.7]
  dnaX (PMK1_02782): DNA polymerase III subunit tau [K02343; EC 2.7.7.7]
  holA (PMK1_03006): DNA polymerase III subunit delta [K02340; EC 2.7.7.7]
  holB (PMK1_03436): DNA polymerase III subunit delta' [K02341; EC 2.7.7.7]
  dnaQ (PMK1_02535): DNA polymerase III subunit epsilon [K02342; EC 2.7.7.7]
  dnaQ (PMK1_b00105): DNA polymerase III subunit epsilon [K02342; EC 2.7.7.7]
  holE (PMK1_04721): DNA polymerase III subunit theta [K02345; EC 2.7.7.7]
  holE (PMK1_a00149): DNA polymerase III subunit theta [K02345; EC 2.7.7.7]
  holE (PMK1_c00032): DNA polymerase III subunit theta [K02345; EC 2.7.7.7]
  holC (PMK1_02132): DNA polymerase III subunit chi [K02339; EC 2.7.7.7]
  holD (PMK1_02291): DNA polymerase III subunit psi [K02344; EC 2.7.7.7]
  ligA (PMK1_00255): DNA ligase [K01972; EC 6.5.1.2]
  ligB (PMK1_01499): DNA ligase [K01972; EC 6.5.1.2]
  dam_1 (PMK1_01263): DNA adenine methylase [K06223; EC 2.1.1.72]
  dam_2 (PMK1_03519): DNA adenine methylase [K06223; EC 2.1.1.72]

Name of this pathway: Mismatch repair - Klebsiella pneumoniae PMK1
KEGG pathway kpx03430
Class: Genetic Information Processing > Replication and repair

DNA mismatch repair (MMR) is a highly conserved biological pathway that plays a key role in maintaining genomic stability. MMR corrects DNA mismatches generated during DNA replication, thereby preventing mutations from becoming permanent in dividing cells. MMR also suppresses homologous recombination and was recently shown to play a role in DNA damage signaling. Defects in MMR are associated with genome-wide instability, predisposition to certain types of cancer including HNPCC, resistance to certain chemotherapeutic agents, and abnormalities in meiosis and sterility in mammalian systems. The Escherichia coli MMR pathway has been extensively studied and is well characterized. In E. coli, the mismatch-activated MutS-MutL-ATP complex licenses MutH to incise the nearest unmethylated GATC sequence. UvrD and an exonuclease generate a gap. This gap is filled by pol III and DNA ligase. The GATC sites are then methylated by Dam. Several human MMR proteins have been identified based on their homology to E. coli MMR proteins. These include human homologs of MutS and MutL. Although E. coli MutS and MutL proteins are homodimers, human MutS and MutL homologs are heterodimers. The role of hemimethylated dGATC sites as a signal for strand discrimination is not conserved from E. coli to human. Human MMR is presumed to be nick-directed in vivo, and is thought to discriminate daughter and template strands using a strand-specific nick.
